Nitrotoluene degradation - Pseudomonas aeruginosa RP73
KEGG pathway prp00633
Organism: Pseudomonas aeruginosa RP73 (Prokaryotes > Bacteria > other Gammaproteobacteria > Pseudomonas)
Derived from the reference map by orthology, which does not show that the pathway is active here.
Class: Metabolism > Xenobiotics biodegradation and metabolism

Reactions
* Trinitrotoluene => 4-Hydroxylamino-2,6-dinitrotoluene. Trinitrotoluene + 2 NADPH + 2 H+ <=> 4-Hydroxylamino-2,6-dinitrotoluene + 2 NADP+ + H2O (R08014, EC 1.-.-.-). Catalysed by N-ethylmaleimide reductase: M062_15695, M062_07240.
* Trinitrotoluene => 4-Hydroxylamino-2,6-dinitrotoluene. Trinitrotoluene + 2 NADH + 2 H+ <=> 4-Hydroxylamino-2,6-dinitrotoluene + 2 NAD+ + H2O (R08017, EC 1.-.-.-). Catalysed by N-ethylmaleimide reductase: M062_15695, M062_07240.
* Trinitrotoluene => 2-Hydroxylamino-4,6-dinitrotoluene. Trinitrotoluene + 2 NADH + 2 H+ <=> 2-Hydroxylamino-4,6-dinitrotoluene + 2 NAD+ + H2O (R08042, EC 1.-.-.-). Catalysed by N-ethylmaleimide reductase: M062_15695, M062_07240.
